One subsystem of ArabidopsisJuvenileLeafModel (emilpaulitz/PCM), a genome-scale metabolic model of Arabidopsis thaliana: 3 reactions and 2 genes.

1. RXN-8286, EC 2.4.1.-
   2 stachyose <=> verbascose + raffinose  (endoplasmic_reticulum)
   Genes: AGAL1

2. RXN-8286, EC 2.4.1.-
   2 stachyose <=> raffinose + verbascose  (vacuole)
   Genes: AGAL1

3. RXN-8287, EC 2.4.1.-
   2 raffinose <=> sucrose + stachyose  (cytoplasm)
   Genes: AGAL1 or STS

Subsystem: Ajugose biosynthesis II (galactinol-independent)